Path2Models BMID000000142537: Glycerolipid metabolism
Organism: Escherichia coli (strain 'clone D i2')
12 reactions and 13 genes.
The model assigns no subsystems; reactions are grouped by the KEGG pathway of their KEGG reaction, so a group may be only a fragment of its pathway. Arrows are two-way because the pipeline did not curate directions.

- H(+) + 3-phospho-D-glycerate + ADP ⇌ D-glycerate + ATP in the intracellular. ATP:(R)-glycerate 3-phosphotransferase (EC 2.7.1.31), encoded by i02_0604 or i02_3568.
- H(+) + ADP + glycerone phosphate ⇌ ATP + glycerone in the intracellular. ATP:glycerone phosphotransferase (EC 2.7.1.29), encoded by i02_1487 or i02_1488.
- H(+) + NADH(2-) + glycerone ⇌ NAD(+) + alditol in the intracellular. glycerol:NAD+ 2-oxidoreductase (EC 1.1.1.1, 1.1.1.14, 1.1.1.287, 1.1.1.6, 1.1.99.22), encoded by i02_4496.
- H(+) + sn-glycerol 3-phosphate(2-) + ADP ⇌ ATP + alditol in the intracellular. ATP:glycerol 3-phosphotransferase (EC 2.7.1.30), encoded by i02_4471.
- H(+) + glycerone + NADPH ⇌ NADP(+) + alditol in the intracellular. glycerol:NADP+ 2-oxidoreductase (glycerone-forming) (EC 1.1.1.-, 1.1.1.156), encoded by i02_4496.
- H2O + sn-glycerol 3-phosphate(2-) ⇌ alditol + phosphate in the intracellular. sn-glycerol-3-phosphate phosphohydrolase (EC 3.1.3.21), encoded by i02_4471.
- 3-[alpha-D-galactosyl-(1->6)-beta-D-galactosyl]-1,2-diacyl-sn-glycerol + H2O ⇌ D-galactopyranose + 1,2-diacyl-3-beta-D-galactosyl-sn-glycerol in the intracellular. Digalactosyl-diacylglycerol galactohydrolase (EC 3.2.1.22), encoded by i02_4709.
- a 1,2-diacylglycerol-3-phosphate + CoA ⇌ 1-acyl-sn-glycerol 3-phosphate + acyl-CoA in the intracellular. acyl-CoA:1-acyl-sn-glycerol-3-phosphate 2-O-acyltransferase (EC 2.3.1.51), encoded by i02_3450.
- CoA + 1-acyl-sn-glycerol 3-phosphate ⇌ acyl-CoA + sn-glycerol 3-phosphate(2-) in the intracellular. acyl-CoA:sn-glycerol-3-phosphate 1-O-acyltransferase (EC 2.3.1.15), encoded by i02_1244 or i02_3504 or i02_4596.
- Diglucosyl-diacylglycerol + sn-glycerol 3-phosphate(2-) ⇌ Glycerophosphoglycoglycerolipid + 1,2-diacyl-sn-glycerol in the intracellular. Phosphatidylglycerol:membrane-derived-oligosaccharide-D-glucose glycerophosphotransferase (EC 2.7.8.20), encoded by i02_4954.
- H(+) + a 1,2-diacylglycerol-3-phosphate + ADP ⇌ ATP + 1,2-diacyl-sn-glycerol in the intracellular. ATP:1,2-diacylglycerol 3-phosphotransferase (EC 2.7.1.107), encoded by i02_4598.
- 1,2-diacyl-sn-glycerol + phosphate ⇌ a 1,2-diacylglycerol-3-phosphate + H2O in the intracellular. 1,2-diacyl-sn-glycerol 3-phosphate phosphohydrolase (EC 3.1.3.4, 3.1.3.81), encoded by i02_4598.

Genes: i02_0604, i02_3568, i02_3450, i02_1244, i02_3504, i02_4596, i02_1487, i02_1488, i02_4471, i02_4496, i02_4709, i02_4954, i02_4598